# Cardiolipin Biosynthesis CL(10:0/21:0/23:0/24:0) (SMP0179065, PW180757)

Organism: Homo sapiens
Category: Metabolic

## Description
Cardiolipin (CL) is an important component of the inner mitochondrial membrane where it constitutes about 20% of the total lipid composition. It is essential for the optimal function of numerous enzymes that are involved in mitochondrial energy metabolism (Wikipedia). Cardiolipin biosynthesis occurs mainly in the mitochondria, but there also exists an alternative synthesis route for CDP-diacylglycerol that takes place in the endoplasmic reticulum. This second route may supplement this pathway. All membrane-localized enzymes are coloured dark green in the image. First, dihydroxyacetone phosphate (or glycerone phosphate) from glycolysis is used by the cytosolic enzyme glycerol-3-phosphate dehydrogenase [NAD(+)] to synthesize sn-glycerol 3-phosphate. Second, the mitochondrial outer membrane enzyme glycerol-3-phosphate acyltransferase esterifies an acyl-group to the sn-1 position of sn-glycerol 3-phosphate to form 1-acyl-sn-glycerol 3-phosphate (lysophosphatidic acid or LPA). Third, the enzyme 1-acyl-sn-glycerol-3-phosphate acyltransferase converts LPA into phosphatidic acid (PA or 1,2-diacyl-sn-glycerol 3-phosphate) by esterifying an acyl-group to the sn-2 position of the glycerol backbone. PA is then transferred to the inner mitochondrial membrane to continue cardiolipin synthesis. Fourth, magnesium-dependent phosphatidate cytidylyltransferase catalyzes the conversion of PA into CDP-diacylglycerol. Fifth, CDP-diacylglycerol--glycerol-3-phosphate 3-phosphatidyltransferase synthesizes phosphatidylglycerophosphate (PGP). Sixth, phosphatidylglycerophosphatase and protein-tyrosine phosphatase dephosphorylates PGP to form phosphatidylglycerol (PG). Last, cardiolipin synthase catalyzes the synthesis of cardiolipin by transferring a phosphatidyl group from a second CDP-diacylglycerol to PG. It requires a divalent metal cation cofactor.

## References
PMID 16678169, PMID 21173190, PMID 22409430, PMID 16460752, PMID 24549054, PMID 7772607, PMID 14702039, PMID 17974005